Model Exported from COBRA Toolbox (emilpaulitz/PCM): MetaCyc:serotonin and melatonin biosynthesis II
Organism: an organism or community that the file does not name
8 reactions and 2 genes.

- L-Tryptophan [chloroplast] → L-Tryptophan [cytosol] + Melatonin biosynthesis ex-/import constraint [chloroplast]. transport of tryptophan, no gene assigned.
- 5-Methoxytryptamine [cytosol] + Melatonin biosynthesis ex-/import constraint [chloroplast] → 5-Methoxytryptamine [chloroplast]. transport of 5-methoxytryptamine, no gene assigned.
- [FA0705] CoA 2:0 [Acetyl coenzyme A] + 5-Methoxytryptamine + 0.607485 prot_Q7X9V3 → Melatonin + CoA in the chloroplast. SNAT reaction producing melatonin, encoded by At1g32070.
- Melatonin [chloroplast] → Melatonin [cytosol] + Melatonin precursor export pseudo metabolite [chloroplast]. transport of melatonin, no gene assigned.
- Serotonin [cytosol] + Melatonin biosynthesis ex-/import constraint [chloroplast] → Serotonin [chloroplast]. transport of serotonin, no gene assigned.
- [FA0705] CoA 2:0 [Acetyl coenzyme A] + Serotonin + 0.234352 prot_Q9C666 → N-Acetylserotonin + CoA in the chloroplast. acetyl-CoA:aralkylamine N-acetyltransferase (EC 2.3.1.87), encoded by At1g26220. Imported from aragem model, gpr from Uniprot
- N-Acetylserotonin [chloroplast] → N-Acetylserotonin [cytosol] + Melatonin precursor export pseudo metabolite [chloroplast]. transport of N-Acetylserotonin, no gene assigned.
- [FA0705] CoA 2:0 [Acetyl coenzyme A] + Serotonin + 0.307261 prot_Q7X9V3 → N-Acetylserotonin + CoA in the chloroplast. acetyl-CoA:aralkylamine N-acetyltransferase (EC 2.3.1.87), encoded by At1g32070. Imported from aragem model, gpr from Uniprot